Membrane Lipid Metabolism in an organism or community that the file does not name
Subsystem of SRR9219854.asm1 (Gibbons-Lab/2021_microbiome_course_data), a genome-scale metabolic model of an organism or community that the file does not name. It holds 57 reactions and 25 genes.
The model file names no subsystems; reactions are grouped by the subsystem or pathway that their identifiers have in BiGG, VMH, KEGG or MetaCyc, so a group may be only a fragment of its pathway.

reaction | equation | compartment | EC | gene rule | PMID
Acyl-CoA dehydrogenase (octadecanoyl-CoA) | FAD + Stearoyl-CoA (n-C18:0CoA) <=> FADH2 + Trans-Octadec-2-enoyl-CoA | cytosol | - | k141_157_106 or k141_87_37 | -
3-cis-2-trans-enoyl-CoA isomerase | Octadecenoyl-CoA (n-C18:1CoA) <=> Trans-Octadec-2-enoyl-CoA | cytosol | 5.3.3.8 | k141_157_103 or k141_255_24 or k141_255_25 or k141_88_76 or k141_91_65 | -
3-hydroxyacyl-CoA dehydratase (3-hydroxyoctadecanoyl-CoA) | (S)-3-Hydroxyoctadecanoyl-CoA <=> H2O + Trans-Octadec-2-enoyl-CoA | cytosol | 4.2.1.134, 4.2.1.17 | k141_157_103 or k141_224_36 or k141_255_24 or k141_255_25 or k141_88_76 or k141_91_65 | -
3-cis-2-trans-enoyl-CoA isomerase | Tetradecenoyl-CoA (n-C14:1CoA) <=> Trans-Tetradec-2-enoyl-CoA | cytosol | 5.3.3.8 | k141_157_103 or k141_255_24 or k141_255_25 or k141_88_76 or k141_91_65 | -
Acyl-CoA dehydrogenase (tetradecanoyl-CoA) | FAD + Tetradecanoyl-CoA (n-C14:0CoA) <=> FADH2 + Trans-Tetradec-2-enoyl-CoA | cytosol | 1.3.3.6, 1.3.8.7, 1.3.8.8, 1.3.8.9, 1.3.99.-, 1.3.99.3 | k141_157_106 or k141_87_37 | -
3-hydroxyacyl-CoA dehydratase (3-hydroxytetradecanoyl-CoA) | (S)-3-Hydroxytetradecanoyl-CoA <=> H2O + Trans-Tetradec-2-enoyl-CoA | cytosol | 4.2.1.17, 4.2.1.74 | k141_157_103 or k141_224_36 or k141_255_24 or k141_255_25 or k141_255_26 or k141_88_76 or k141_91_65 | -
3-cis-2-trans-enoyl-CoA isomerase | Hexadecenoyl-CoA (n-C16:1CoA) <=> Trans-Hexadec-2-enoyl-CoA | cytosol | 5.3.3.8 | k141_157_103 or k141_255_24 or k141_255_25 or k141_88_76 or k141_91_65 | -
Acyl-CoA dehydrogenase (hexadecanoyl-CoA) | FAD + Palmitoyl-CoA (n-C16:0CoA) <=> FADH2 + Trans-Hexadec-2-enoyl-CoA | cytosol | 1.3.3.6, 1.3.8.7, 1.3.8.8, 1.3.8.9, 1.3.99.-, 1.3.99.3 | k141_157_106 or k141_87_37 | -
3-hydroxyacyl-CoA dehydratase (3-hydroxyhexadecanoyl-CoA) | (S)-3-Hydroxyhexadecanoyl-CoA <=> H2O + Trans-Hexadec-2-enoyl-CoA | cytosol | 4.2.1.17, 4.2.1.74 | k141_157_103 or k141_224_36 or k141_255_24 or k141_255_25 or k141_88_76 or k141_91_65 | -
3-ketoacyl-CoA thiolase | 3-Oxododecanoyl-CoA + CoA => Acetyl-CoA + Decanoyl-CoA (n-C10:0CoA) | cytosol | - | k141_130_125 or k141_224_35 or k141_88_75 | -
Acetyl-CoA C-acetyltransferase | 2 Acetyl-CoA <=> Acetoacetyl-CoA + CoA | cytosol | 2.3.1.9 | k141_130_125 or k141_224_35 or k141_252_10 or k141_255_28 or k141_88_75 | -
3-hydroxyacyl-CoA dehydrogenase (acetoacetyl-CoA) | Acetoacetyl-CoA + H+ + NADH <=> (S)-3-Hydroxybutanoyl-CoA + NAD+ | cytosol | 1.1.1.35 | k141_224_36 or k141_255_26 or k141_88_76 | -
3-hydroxyacyl-CoA dehydratase (3-hydroxybutanoyl-CoA) | (S)-3-Hydroxybutanoyl-CoA <=> Crotonoyl-CoA + H2O | cytosol | 4.2.1.150, 4.2.1.17, 4.2.1.55 | k141_157_103 or k141_224_36 or k141_255_24 or k141_255_25 or k141_88_76 or k141_91_65 | -
Acyl-CoA dehydrogenase (butanoyl-CoA) | Crotonoyl-CoA + FADH2 => Butanoyl-CoA + FAD | cytosol | - | k141_211_103 or k141_211_99 | -
Acetyl-CoA C-acyltransferase (butanoyl-CoA) (r) | Acetyl-CoA + Butanoyl-CoA <=> 3-Oxohexanoyl-CoA + CoA | cytosol | 2.3.1.16, 2.3.1.9 | k141_130_125 or k141_224_35 or k141_252_10 or k141_88_75 | -
3-ketoacyl-CoA thiolase | 3-Oxohexanoyl-CoA + CoA => Acetyl-CoA + Butanoyl-CoA | cytosol | - | k141_130_125 or k141_224_35 or k141_88_75 | -
Acetyl-CoA C-acyltransferase (hexanoyl-CoA) (r) | Acetyl-CoA + Hexanoyl-CoA (n-C6:0CoA) <=> 3-Oxooctanoyl-CoA + CoA | cytosol | 2.3.1.9 | k141_130_125 or k141_224_35 or k141_252_10 or k141_88_75 | -
3-ketoacyl-CoA thiolase | 3-Oxooctanoyl-CoA + CoA => Acetyl-CoA + Hexanoyl-CoA (n-C6:0CoA) | cytosol | - | k141_130_125 or k141_224_35 or k141_88_75 | -
Acetyl-CoA C-acyltransferase (octanoyl-CoA) (r) | Acetyl-CoA + Octanoyl-CoA (n-C8:0CoA) <=> 3-Oxodecanoyl-CoA + CoA | cytosol | 2.3.1.16, 2.3.1.9 | k141_130_125 or k141_224_35 or k141_252_10 or k141_88_75 | -
3-ketoacyl-CoA thiolase | 3-Oxodecanoyl-CoA + CoA => Acetyl-CoA + Octanoyl-CoA (n-C8:0CoA) | cytosol | - | k141_130_125 or k141_224_35 or k141_88_75 | -
Acetyl-CoA C-acyltransferase (decanoyl-CoA) (r) | Acetyl-CoA + Decanoyl-CoA (n-C10:0CoA) <=> 3-Oxododecanoyl-CoA + CoA | cytosol | 2.3.1.9 | k141_130_125 or k141_224_35 or k141_252_10 or k141_88_75 | -
3-hydroxyacyl-CoA dehydrogenase (3-oxododecanoyl-CoA) | 3-Oxododecanoyl-CoA + H+ + NADH <=> (S)-3-Hydroxydodecanoyl-CoA + NAD+ | cytosol | 1.1.1.211, 1.1.1.35 | k141_224_36 or k141_255_26 or k141_88_76 | -
3-hydroxyacyl-CoA dehydratase (3-hydroxydodecanoyl-CoA) | (S)-3-Hydroxydodecanoyl-CoA <=> Trans-Dodec-2-enoyl-CoA + H2O | cytosol | 4.2.1.17, 4.2.1.74 | k141_157_103 or k141_224_36 or k141_255_24 or k141_255_25 or k141_255_26 or k141_88_76 or k141_91_65 | -
Acyl-CoA dehydrogenase (dodecanoyl-CoA) | Dodecanoyl-CoA (n-C12:0CoA) + FAD <=> Trans-Dodec-2-enoyl-CoA + FADH2 | cytosol | 1.3.3.6, 1.3.8.7, 1.3.8.8, 1.3.99.-, 1.3.99.3 | k141_157_106 or k141_87_37 | -
3-hydroxyacyl-CoA dehydrogenase (3-oxododecanoyl-CoA) | (S)-3-Hydroxydodecanoyl-CoA + NAD+ => 3-Oxododecanoyl-CoA + H+ + NADH | cytosol | 1.1.1.211, 1.1.1.35 | k141_224_36 or k141_84_39 or k141_88_76 | -
Acetyl-CoA C-acyltransferase (dodecanoyl-CoA) (r) | Acetyl-CoA + Dodecanoyl-CoA (n-C12:0CoA) <=> 3-Oxotetradecanoyl-CoA + CoA | cytosol | 2.3.1.16, 2.3.1.9 | k141_130_125 or k141_224_35 or k141_252_10 or k141_88_75 | -
3-ketoacyl-CoA thiolase | 3-Oxotetradecanoyl-CoA + CoA => Acetyl-CoA + Dodecanoyl-CoA (n-C12:0CoA) | cytosol | - | k141_130_125 or k141_224_35 or k141_88_75 | -
Acetyl-CoA C-acyltransferase (tetradecanoyl-CoA) (r) | Acetyl-CoA + Tetradecanoyl-CoA (n-C14:0CoA) <=> 3-Oxohexadecanoyl-CoA + CoA | cytosol | 2.3.1.155, 2.3.1.16, 2.3.1.9 | k141_130_125 or k141_224_35 or k141_252_10 or k141_88_75 | -
3-ketoacyl-CoA thiolase | 3-Oxohexadecanoyl-CoA + CoA => Acetyl-CoA + Tetradecanoyl-CoA (n-C14:0CoA) | cytosol | - | k141_130_125 or k141_224_35 or k141_88_75 | -
Acetyl-CoA acyltransferase (hexadecanoyl-CoA), (r) | 3-Oxooctadecanoyl-CoA + CoA <=> Acetyl-CoA + Palmitoyl-CoA (n-C16:0CoA) | cytosol | - | k141_130_125 or k141_224_35 or k141_252_10 or k141_88_75 | -
Acetyl-CoA carboxylase | Acetyl-CoA + ATP + Bicarbonate => ADP + H+ + Malonyl CoA + Phosphate | cytosol | 6.4.1.2 | k141_155_40 or k141_155_41 or k141_157_248 or k141_224_60 or (k141_155_40 and k141_155_41) or (k141_155_41 and k141_157_248) or (k141_155_41 and k141_224_60) or (k141_155_40 and k141_155_41 and k141_157_248 and k141_224_60) | -
Malonyl-CoA-ACP transacylase | Acyl carrier protein + Malonyl CoA <=> CoA + Malonyl-[acyl-carrier protein] | cytosol | 2.3.1.-, 2.3.1.0, 2.3.1.39, 2.3.1.85, 2.3.1.86 | k141_66_49 or k141_92_20 or (k141_66_47 and k141_66_49) | -
Acetyl-CoA:oxalate CoA-transferase | Acetyl-CoA + Oxalate <=> Acetate + Oxalyl-CoA | cytosol | - | k141_224_22 | -
Acetyl-CoA C-acyltransferase (3-oxovaleryl-CoA) | Acetyl-CoA + Propanoyl-CoA <=> 3-Ocopentanoyl-CoA + CoA | cytosol | - | k141_130_125 or k141_252_10 or k141_88_75 | -
3-hydroxyacyl-CoA dehydrogenase (3-hydroxyacyl-CoA dehydrogenase (3-oxovaleryl-CoA)) | 3-Ocopentanoyl-CoA + H+ + NADH <=> 3-Hydroxypentoyl-CoA + NAD+ | cytosol | - | k141_255_26 or k141_84_39 or k141_88_76 | -
3-hydroxyacyl-CoA dehydratase (3-hydroxypentanoyl-CoA) | 3-Hydroxypentoyl-CoA <=> H2O + Pent-2-enoyl-CoA | cytosol | - | k141_157_103 or k141_255_24 or k141_255_25 or k141_88_76 or k141_91_65 | -
3-hydroxyacyl-CoA dehydrogenase (3-oxohexadecanoyl-CoA) | 3-Oxohexadecanoyl-CoA + H+ + NADH <=> (S)-3-Hydroxyhexadecanoyl-CoA + NAD+ | cytosol | 1.1.1.211, 1.1.1.35 | k141_224_36 or k141_255_26 or k141_88_76 | -
3-hydroxyacyl-CoA dehydrogenase (3-oxohexadecanoyl-CoA) | (S)-3-Hydroxyhexadecanoyl-CoA + NAD+ => 3-Oxohexadecanoyl-CoA + H+ + NADH | cytosol | 1.1.1.211, 1.1.1.35 | k141_224_36 or k141_84_39 or k141_88_76 | -
3-hydroxyacyl-CoA dehydrogenase (3-oxotetradecanoyl-CoA) | 3-Oxotetradecanoyl-CoA + H+ + NADH <=> (S)-3-Hydroxytetradecanoyl-CoA + NAD+ | cytosol | 1.1.1.211, 1.1.1.35 | k141_224_36 or k141_255_26 or k141_88_76 | -
3-hydroxyacyl-CoA dehydrogenase (3-oxotetradecanoyl-CoA) | (S)-3-Hydroxytetradecanoyl-CoA + NAD+ => 3-Oxotetradecanoyl-CoA + H+ + NADH | cytosol | 1.1.1.211, 1.1.1.35 | k141_224_36 or k141_84_39 or k141_88_76 | -
Acyl-CoA dehydrogenase (octanoyl-CoA) | FAD + Octanoyl-CoA (n-C8:0CoA) <=> FADH2 + Trans-Oct-2-enoyl-CoA | cytosol | 1.3.3.6, 1.3.8.7, 1.3.8.8, 1.3.99.-, 1.3.99.3 | k141_157_106 or k141_87_37 | -
3-hydroxyacyl-CoA dehydratase (3-hydroxyoctanoyl-CoA) | (S)-3-Hydroxyoctanoyl-CoA <=> H2O + Trans-Oct-2-enoyl-CoA | cytosol | 4.2.1.17, 4.2.1.74 | k141_157_103 or k141_224_36 or k141_255_24 or k141_255_25 or k141_255_26 or k141_88_76 or k141_91_65 | -
3-hydroxyacyl-CoA dehydrogenase (3-oxodecanoyl-CoA) | 3-Oxodecanoyl-CoA + H+ + NADH <=> (S)-3-Hydroxydecanoyl-CoA + NAD+ | cytosol | 1.1.1.211, 1.1.1.35 | k141_224_36 or k141_255_26 or k141_88_76 | -
3-hydroxyacyl-CoA dehydratase (3-hydroxydecanoyl-CoA) | (S)-3-Hydroxydecanoyl-CoA <=> Trans-Dec-2-enoyl-CoA + H2O | cytosol | 4.2.1.17, 4.2.1.74 | k141_157_103 or k141_224_36 or k141_255_24 or k141_255_25 or k141_255_26 or k141_88_76 or k141_91_65 | -
Acyl-CoA dehydrogenase (decanoyl-CoA) | Decanoyl-CoA (n-C10:0CoA) + FAD <=> Trans-Dec-2-enoyl-CoA + FADH2 | cytosol | 1.3.99.3 | k141_157_106 or k141_87_37 | -
3-hydroxyacyl-CoA dehydrogenase (3-oxodecanoyl-CoA) | (S)-3-Hydroxydecanoyl-CoA + NAD+ => 3-Oxodecanoyl-CoA + H+ + NADH | cytosol | 1.1.1.211, 1.1.1.35 | k141_224_36 or k141_84_39 or k141_88_76 | -
Acyl-CoA dehydrogenase (hexanoyl-CoA) | FAD + Hexanoyl-CoA (n-C6:0CoA) <=> FADH2 + Trans-Hex-2-enoyl-CoA | cytosol | 1.3.99.3 | k141_157_106 or k141_87_37 | -
3-hydroxyacyl-CoA dehydratase (3-hydroxyhexanoyl-CoA) | (S)-3-Hydroxyhexanoyl-CoA <=> H2O + Trans-Hex-2-enoyl-CoA | cytosol | 4.2.1.17, 4.2.1.74 | k141_157_103 or k141_224_36 or k141_255_24 or k141_255_25 or k141_255_26 or k141_88_76 or k141_91_65 | -
3-hydroxyacyl-CoA dehydrogenase (3-oxooctanoyl-CoA) | 3-Oxooctanoyl-CoA + H+ + NADH <=> (S)-3-Hydroxyoctanoyl-CoA + NAD+ | cytosol | 1.1.1.211, 1.1.1.35 | k141_224_36 or k141_255_26 or k141_88_76 | -
3-hydroxyacyl-CoA dehydrogenase (3-oxooctanoyl-CoA) | (S)-3-Hydroxyoctanoyl-CoA + NAD+ => 3-Oxooctanoyl-CoA + H+ + NADH | cytosol | 1.1.1.211, 1.1.1.35 | k141_224_36 or k141_84_39 or k141_88_76 | -
Acyl-CoA dehydrogenase (butanoyl-CoA) | Butanoyl-CoA + FAD => Crotonoyl-CoA + FADH2 | cytosol | 1.3.3.6, 1.3.8.1, 1.3.8.7, 1.3.99.-, 1.3.99.3 | k141_157_106 or k141_87_37 | -
3-hydroxyacyl-CoA dehydrogenase (3-oxohexanoyl-CoA) | 3-Oxohexanoyl-CoA + H+ + NADH <=> (S)-3-Hydroxyhexanoyl-CoA + NAD+ | cytosol | 1.1.1.211, 1.1.1.35 | k141_224_36 or k141_255_26 or k141_88_76 | -
3-hydroxyacyl-CoA dehydrogenase (3-oxohexanoyl-CoA) | (S)-3-Hydroxyhexanoyl-CoA + NAD+ => 3-Oxohexanoyl-CoA + H+ + NADH | cytosol | 1.1.1.211, 1.1.1.35 | k141_224_36 or k141_84_39 or k141_88_76 | -
3-hydroxyacyl-CoA dehydrogenase (acetoacetyl-CoA) | (S)-3-Hydroxybutanoyl-CoA + NAD+ => Acetoacetyl-CoA + H+ + NADH | cytosol | 1.1.1.35 | k141_224_36 or k141_255_26 or k141_84_39 or k141_88_76 | -
3-ketoacyl-CoA thiolase | Acetoacetyl-CoA + CoA => 2 Acetyl-CoA | cytosol | 2.3.1.9 | k141_130_125 or k141_224_35 or k141_88_75 | -
3-hydroxyacyl-CoA dehydrogenase (3-oxooctadecanoyl-CoA), peroxisomal | 3-Oxooctadecanoyl-CoA + H+ + NADH <=> (S)-3-Hydroxyoctadecanoyl-CoA + NAD+ | cytosol | 1.1.1.35 | k141_224_36 or k141_255_26 or k141_88_76 | -
3-hydroxyacyl-CoA dehydrogenase (3-oxooctadecanoyl-CoA) | (S)-3-Hydroxyoctadecanoyl-CoA + NAD+ => 3-Oxooctadecanoyl-CoA + H+ + NADH | cytosol | 1.1.1.35 | k141_224_36 or k141_255_24 or k141_88_76 | -

Genes: k141_130_125, k141_224_35, k141_88_75, k141_252_10, k141_255_28, k141_155_40, k141_155_41, k141_157_248, k141_224_60, k141_157_106, k141_87_37, k141_211_103, k141_211_99, k141_224_22, k141_157_103, k141_255_24, k141_255_25, k141_88_76, k141_91_65, k141_224_36, k141_255_26, k141_84_39, k141_66_49, k141_92_20, k141_66_47